One subsystem of Borkfalkia_sp904373255_corn_gapFilled_adapted (ParkinsonLab/Chicken_microbiome), a genome-scale metabolic model of an organism or community that the file does not name: 3 reactions and 1 gene.

1. Deoxyguanosine:orthophosphate ribosyltransferase, EC 2.4.2.2, 2.4.2.4
   Phosphate + Deoxyguanosine <=> Guanine + deoxyribose-1-phosphate  (cytosol)
   Genes: k141_51_4453_3167

2. deoxyuridine:orthophosphate 2-deoxy-D-ribosyltransferase, EC 2.4.2.2, 2.4.2.4
   Phosphate + Deoxyuridine <=> Uracil + deoxyribose-1-phosphate  (cytosol)
   Genes: k141_51_4453_3167

3. Deoxyinosine:orthophosphate ribosyltransferase, EC 2.4.2.2, 2.4.2.4
   Phosphate + Deoxyinosine <=> HYXN + deoxyribose-1-phosphate  (cytosol)
   Genes: k141_51_4453_3167

Subsystem: adenine and adenosine salvage V